One subsystem of AGORA2 Salmonella enterica subsp houtenae serovar 16 z4 z32 str RKS3027, a genome-scale metabolic model of Salmonella enterica subsp houtenae serovar 16 z4 z32 str RKS3027, version 2.01: 4 reactions and 3 genes.

1. Aminobutyraldehyde Dehydrogenase, EC 1.2.1.-, 1.2.1.19, 1.2.1.3
   4-Aminobutanal + H2O + NAD+ → 4-Aminobutanoate + 2 H+ + NADH  (cytosol)
   Genes: D088_RS1000000985500 or D088_RS1000000978880
   Rhea 19108; KEGG R02549; MetaNetX MNXR95191

2. 4-Aminobutyraldehyde:nad[c]+ oxidoreductase, EC 1.2.1.3
   4-Aminobutanal + H2O + NADP+ ⇌ 4-Aminobutanoate + 2 H+ + NADPH  (cytosol)
   Genes: D088_RS1000000985500
   MetaNetX MNXR14923

3. Aspartate 1-Decarboxylase, EC 4.1.1.11, 4.1.1.15
   L-aspartate + H+ → beta-alanine + CO2  (cytosol)
   Genes: 1240348.7.213.peg
   Rhea 19500; KEGG R00489; MetaNetX MNXR96077

4. Beta-Aminopropion Aldehyde:NAD+ Oxidoreductase
   beta-Aminopropion aldehyde + H2O + NAD+ → beta-alanine + 2 H+ + NADH  (cytosol)
   Genes: D088_RS1000000985500
   MetaNetX MNXR95891

Subsystem: Beta-alanine metabolism